Pathway: Nicotinate and nicotinamide metabolism - Pseudonocardia sp. EC080610-09
KEGG pathway pseq00760
Organism: Pseudonocardia sp. EC080610-09 (Prokaryotes > Bacteria > Actinomycetota > Pseudonocardia)
Genes are placed on KEGG's reference pathway by orthology. The organism may not use every step.
Class: Metabolism > Metabolism of cofactors and vitamins

NAD biosynthesis, aspartate => quinolinate => NAD (module M00115, complete in this genome):
Step 1: L-Aspartate => Iminoaspartate. L-Aspartate + Oxygen <=> Iminoaspartate + Hydrogen peroxide (R00481, EC 1.4.3.16). Catalysed by L-aspartate oxidase: AD006_23055.
Step 2: Iminoaspartate => Quinolinate. Quinolinate + 2 H2O + Orthophosphate <=> Iminoaspartate + Glycerone phosphate (R04292, EC 2.5.1.72). Catalysed by quinolinate synthase: AD006_23060.
Step 3: Quinolinate => Nicotinate D-ribonucleotide. Nicotinate D-ribonucleotide + Diphosphate + CO2 <=> Quinolinate + 5-Phospho-alpha-D-ribose 1-diphosphate (R03348, EC 2.4.2.19). Catalysed by nicotinate-nucleotide pyrophosphorylase (carboxylating): AD006_23050.
Step 4: Nicotinate D-ribonucleotide <=> Deamino-NAD+. ATP + Nicotinate D-ribonucleotide <=> Diphosphate + Deamino-NAD+ (R03005, EC 2.7.7.18). Catalysed by nicotinate-nucleotide adenylyltransferase: AD006_13400.
Step 5: Deamino-NAD+ => NAD+. ATP + Deamino-NAD+ + L-Glutamine + H2O <=> AMP + Diphosphate + NAD+ + L-Glutamate (R00257, EC 6.3.5.1). Catalysed by NAD+ synthase (glutamine-hydrolysing): nadE (AD006_10800).

Nicotinate degradation, nicotinate => fumarate (module M00622, partly present):
Step 1: Nicotinate => 6-Hydroxynicotinate. Reaction R09473. No gene is listed for this step.
Step 2: 6-Hydroxynicotinate => 2,5-Dihydroxypyridine. Reaction R08764. No gene is listed for this step.
Step 3: 2,5-Dihydroxypyridine => N-Formylmaleamic acid. 2,5-Dihydroxypyridine + Oxygen <=> N-Formylmaleamic acid (R09125, EC 1.13.11.9). Catalysed by 2,5-dihydroxypyridine 5,6-dioxygenase: AD006_28010.
Step 4: N-Formylmaleamic acid => Maleamate. N-Formylmaleamic acid + H2O <=> Maleamate + Formate (R09126, EC 3.5.1.106). Catalysed by N-formylmaleamate deformylase: AD006_27975.
Step 5: Maleamate => Maleic acid. Maleic acid + Ammonia <=> Maleamate + H2O (R03540, EC 3.5.1.107). Catalysed by maleamate amidohydrolase: AD006_27970.
Step 6: Maleic acid <=> Fumarate (R01087, EC 5.2.1.1). Catalysed by maleate isomerase: AD006_24740, AD006_28005.

Further reactions:
- Succinate semialdehyde => Succinate. Succinate semialdehyde + NAD+ + H2O <=> Succinate + NADH + H+ (R00713, EC 1.2.1.16). Catalysed by succinate-semialdehyde dehydrogenase / glutarate-semialdehyde dehydrogenase: AD006_25095, AD006_17735, AD006_18495.
- Succinate semialdehyde => Succinate. Succinate semialdehyde + NADP+ + H2O <=> Succinate + NADPH + H+ (R00714, EC 1.2.1.16, 1.2.1.79). Catalysed by succinate-semialdehyde dehydrogenase / glutarate-semialdehyde dehydrogenase: AD006_25095, AD006_17735, AD006_18495.
- (2R,3S)-2,3-Dimethylmalate <=> Propanoate + Pyruvate (R01355, EC 4.1.3.32). Catalysed by 2,3-dimethylmalate lyase: AD006_17330.
- Nicotinate D-ribonucleotide <=> Nicotinate. Nicotinate D-ribonucleotide + Diphosphate + ADP + Orthophosphate <=> Nicotinate + 5-Phospho-alpha-D-ribose 1-diphosphate + ATP + H2O + H+ (R01724, EC 6.3.4.21). Catalysed by nicotinate phosphoribosyltransferase: AD006_27665.
- Nicotinate D-ribonucleotide => Nicotinate D-ribonucleoside. Nicotinate D-ribonucleotide + H2O <=> Nicotinate D-ribonucleoside + Orthophosphate (R03346, EC 3.1.3.5). Catalysed by 5'-nucleotidase: AD006_27650; 5'-nucleotidase: AD006_12145; 5'/3'-nucleotidase: AD006_07045.
- Nicotinate D-ribonucleoside <=> Nicotinate. Nicotinate D-ribonucleoside + Orthophosphate <=> Nicotinate + alpha-D-Ribose 1-phosphate + H+ (R02295, EC 2.4.2.1). Catalysed by purine-nucleoside phosphorylase: AD006_10060.
- Deamino-NAD+ => Nicotinate D-ribonucleotide. Deamino-NAD+ + H2O <=> AMP + Nicotinate D-ribonucleotide (R03004, EC 3.6.1.22). Catalysed by NAD+ diphosphatase: AD006_00670.
- Nicotinamide => Nicotinate. Nicotinamide + H2O <=> Nicotinate + Ammonia (R01268, EC 3.5.1.19). Catalysed by nicotinamidase/pyrazinamidase: AD006_27670.
- NAD+ => Nicotinamide D-ribonucleotide. NAD+ + H2O <=> AMP + Nicotinamide D-ribonucleotide (R00103, EC 3.6.1.22). Catalysed by NAD+ diphosphatase: AD006_00670.
- Nicotinamide D-ribonucleotide <=> NAD+. ATP + Nicotinamide D-ribonucleotide <=> Diphosphate + NAD+ (R00137, EC 2.7.7.18). Catalysed by nicotinate-nucleotide adenylyltransferase: AD006_13400.
- NAD+ => NADP+. ATP + NAD+ <=> ADP + NADP+ (R00104, EC 2.7.1.23). Catalysed by NAD+ kinase: AD006_24220, ppnK (AD006_21430).
- NAD+ <=> NADP+. NADPH + NAD+ <=> NADP+ + NADH (R00112, EC 1.6.1.1). Catalysed by NAD(P) transhydrogenase: AD006_23545.
- NAD+ <=> NADP+. NADPH + NAD+ + H+ <=> NADP+ + NADH + H+ (R13176, EC 7.1.1.1). Catalysed by proton-translocating NAD(P)+ transhydrogenase subunit alpha: AD006_09495, AD006_09500; proton-translocating NAD(P)+ transhydrogenase subunit beta: AD006_09505.
- Nicotinamide D-ribonucleotide => Nicotinamide-beta-riboside. Nicotinamide D-ribonucleotide + H2O <=> Nicotinamide-beta-riboside + Orthophosphate (R02323, EC 3.1.3.5). Catalysed by 5'-nucleotidase: AD006_27650; 5'-nucleotidase: AD006_12145; 5'/3'-nucleotidase: AD006_07045.
- Nicotinamide-beta-riboside <=> Nicotinamide. Nicotinamide-beta-riboside + Orthophosphate <=> Nicotinamide + alpha-D-Ribose 1-phosphate (R02294, EC 2.4.2.1). Catalysed by purine-nucleoside phosphorylase: AD006_10060.

Modules complete in this genome:
- NAD biosynthesis, aspartate => quinolinate => NAD (M00115)
